# Arginine and proline metabolism - Buchnera aphidicola USDA (Myzus persicae)
KEGG pathway bapu00330
Organism: Buchnera aphidicola USDA (Myzus persicae) (Prokaryotes > Bacteria > Enterobacteria > Buchnera)
Derived from the reference map by orthology, which does not show that the pathway is active here.
Class: Metabolism > Amino acid metabolism

Polyamine biosynthesis, arginine => agmatine => putrescine => spermidine (module M00133, partly present)
Step 1: L-Arginine => Agmatine. Reaction R00566. No gene is listed for this step.
Step 2: Agmatine => Putrescine. Reaction R01157. No gene is listed for this step.
Step 3: New starting compound: S-Adenosyl-L-methionine => S-Adenosylmethioninamine. S-Adenosyl-L-methionine + H+ <=> S-Adenosylmethioninamine + CO2 (R00178, EC 4.1.1.50). Catalysed by S-adenosylmethionine decarboxylase: sped (BUMPUSDA_CDS00386).
Step 4: S-Adenosylmethioninamine + Putrescine => Spermidine. S-Adenosylmethioninamine + Putrescine <=> 5'-Methylthioadenosine + Spermidine (R01920, EC 2.5.1.16). Catalysed by spermidine synthase: spee (BUMPUSDA_CDS00385).
